Fatty acid synthesis in Escherichia coli DEC8C
Subsystem of AGORA2 Escherichia coli DEC8C, a genome-scale metabolic model of Escherichia coli DEC8C, version 2.01. It holds 132 reactions and 11 genes.

1. 10-methyl-trans-undec-2-enoyl-ACPNAD+ oxidoreductase (A-specific), EC 1.3.1.9
   10-methyl-trans-undec-2-enoyl-ACP + H+ + NADH → 10-methyl-undecanoyl-ACP + NAD+  (cytosol)
   Genes: ECDEC8C_RS10590

2. 10-methyl-undecanoyl-ACPmalonyl-[acyl-carrier-protein] C-acyltransferase (decarboxylating), EC 2.3.1.41
   10-methyl-undecanoyl-ACP + H+ + Malonyl-[acyl-carrier protein] → 12-methyl-3-oxo-tridecanoyl-ACP + acyl carrier protein + CO2  (cytosol)
   Genes: ECDEC8C_RS08705 and ECDEC8C_RS08725

3. 12-methyl-3-oxo-tridecanoyl-ACPNADP+ oxidoreductase, EC 1.1.1.100
   12-methyl-3-oxo-tridecanoyl-ACP + H+ + NADPH ⇌ 12-methyl-3-hydroxy-tridecanoyl-ACP + NADP+  (cytosol)
   Genes: ECDEC8C_RS08715

4. Fatty-acyl-ACP synthase (n-C14:0ACP), reversed
   acyl carrier protein + CO2 + H2O + Myristoyl-ACP (n-C14:0ACP) + 2 NADP+ → Dodecanoyl-ACP (n-C12:0ACP) + 3 H+ + Malonyl-[acyl-carrier protein] + 2 NADPH  (cytosol)

5. 3-oxoacyl-[acyl-carrier-protein] synthase (n-C14:0), EC 2.3.1.41
   Dodecanoyl-ACP (n-C12:0ACP) + H+ + Malonyl-[acyl-carrier protein] → 3-Oxotetradecanoyl-[acyl-carrier protein] + acyl carrier protein + CO2  (cytosol)
   Genes: (ECDEC8C_RS08705 and ECDEC8C_RS08725) or ECDEC8C_RS18040

6. 3-oxoacyl-[acyl-carrier-protein] reductase (n-C14:0), EC 1.1.1.100
   3-Oxotetradecanoyl-[acyl-carrier protein] + H+ + NADPH ⇌ (R)-3-Hydroxytetradecanoyl-[acyl-carrier protein] + NADP+  (cytosol)
   Genes: ECDEC8C_RS08715

7. 3-hydroxyacyl-[acyl-carrier-protein] dehydratase (n-C14:0), EC 4.2.1.59
   (R)-3-Hydroxytetradecanoyl-[acyl-carrier protein] → H2O + trans-Tetradec-2-enoyl-[acyl-carrier protein]  (cytosol)

8. enoyl-[acyl-carrier-protein] reductase (NADH) (n-C14:0), EC 1.3.1.9
   H+ + NADH + trans-Tetradec-2-enoyl-[acyl-carrier protein] → Myristoyl-ACP (n-C14:0ACP) + NAD+  (cytosol)
   Genes: ECDEC8C_RS10590

9. 3-oxoacyl-[acyl-carrier-protein] synthase (n-C16:0), EC 2.3.1.41
   H+ + Malonyl-[acyl-carrier protein] + Myristoyl-ACP (n-C14:0ACP) → 3-Oxohexadecanoyl-[acyl-carrier protein] + acyl carrier protein + CO2  (cytosol)
   Genes: (ECDEC8C_RS08705 and ECDEC8C_RS08725) or ECDEC8C_RS18040

10. 3-oxoacyl-[acyl-carrier-protein] reductase (n-C16:0), EC 1.1.1.100
   3-Oxohexadecanoyl-[acyl-carrier protein] + H+ + NADPH ⇌ R-3-hydroxypalmitoyl-[acyl-carrier protein] + NADP+  (cytosol)
   Genes: ECDEC8C_RS08715

11. 3-hydroxyacyl-[acyl-carrier-protein] dehydratase (n-C16:0), EC 4.2.1.59
   R-3-hydroxypalmitoyl-[acyl-carrier protein] → H2O + trans-Hexadec-2-enoyl-[acyl-carrier protein]  (cytosol)

12. enoyl-[acyl-carrier-protein] reductase (NADH) (n-C16:0), EC 1.3.1.9
   H+ + NADH + trans-Hexadec-2-enoyl-[acyl-carrier protein] → NAD+ + Palmitoyl-ACP (n-C16:0ACP)  (cytosol)
   Genes: ECDEC8C_RS10590

13. 3-oxoacyl-[acyl-carrier-protein] synthase (n-C18:0), EC 2.3.1.41
   H+ + Malonyl-[acyl-carrier protein] + Palmitoyl-ACP (n-C16:0ACP) → 3-Oxooctadecanoyl-[acyl-carrier protein] + acyl carrier protein + CO2  (cytosol)
   Genes: ECDEC8C_RS08705 and ECDEC8C_RS08725

14. 3-oxoacyl-[acyl-carrier-protein] reductase (n-C18:0), EC 1.1.1.100
   3-Oxooctadecanoyl-[acyl-carrier protein] + H+ + NADPH ⇌ (R)-3-Hydroxyoctadecanoyl-[acyl-carrier protein] + NADP+  (cytosol)
   Genes: ECDEC8C_RS08715

15. 3-hydroxyacyl-[acyl-carrier-protein] dehydratase (n-C18:0), EC 4.2.1.59
   (R)-3-Hydroxyoctadecanoyl-[acyl-carrier protein] → H2O + trans-octadec-2-enoyl-[acyl-carrier protein]  (cytosol)

16. enoyl-[acyl-carrier-protein] reductase (NADH) (n-C18:0), EC 1.3.1.9
   H+ + NADH + trans-octadec-2-enoyl-[acyl-carrier protein] → NAD+ + Octadecanoyl-ACP (n-C18:0ACP)  (cytosol)
   Genes: ECDEC8C_RS10590

17. 3-oxoacyl-[acyl-carrier-protein] synthase (n-C10:0), EC 2.3.1.41
   H+ + Malonyl-[acyl-carrier protein] + Octanoyl-ACP (n-C8:0ACP) → 3-Oxodecanoyl-[acyl-carrier protein] + acyl carrier protein + CO2  (cytosol)
   Genes: (ECDEC8C_RS08705 and ECDEC8C_RS08725) or ECDEC8C_RS18040

18. 3-oxoacyl-[acyl-carrier-protein] reductase (n-C10:0), EC 1.1.1.100
   3-Oxodecanoyl-[acyl-carrier protein] + H+ + NADPH ⇌ (R)-3-Hydroxydecanoyl-[acyl-carrier protein] + NADP+  (cytosol)
   Genes: ECDEC8C_RS08715

19. 3-hydroxyacyl-[acyl-carrier-protein] dehydratase (n-C10:0), EC 4.2.1.59
   (R)-3-Hydroxydecanoyl-[acyl-carrier protein] → H2O + trans-Dec-2-enoyl-[acyl-carrier protein]  (cytosol)

20. enoyl-[acyl-carrier-protein] reductase (NADH) (n-C10:0), EC 1.3.1.9
   H+ + NADH + trans-Dec-2-enoyl-[acyl-carrier protein] → Decanoyl-ACP (n-C10:0ACP) + NAD+  (cytosol)
   Genes: ECDEC8C_RS10590

21. 3-oxoacyl-[acyl-carrier-protein] synthase (n-C12:0), EC 2.3.1.41
   Decanoyl-ACP (n-C10:0ACP) + H+ + Malonyl-[acyl-carrier protein] → 3-Oxododecanoyl-[acyl-carrier protein] + acyl carrier protein + CO2  (cytosol)
   Genes: (ECDEC8C_RS08725 and ECDEC8C_RS08705) or ECDEC8C_RS18040

22. 3-oxoacyl-[acyl-carrier-protein] reductase (n-C12:0), EC 1.1.1.100
   3-Oxododecanoyl-[acyl-carrier protein] + H+ + NADPH ⇌ (R)-3-Hydroxydodecanoyl-[acyl-carrier protein] + NADP+  (cytosol)
   Genes: ECDEC8C_RS08715

23. 3-hydroxyacyl-[acyl-carrier-protein] dehydratase (n-C12:0), EC 4.2.1.59
   (R)-3-Hydroxydodecanoyl-[acyl-carrier protein] → H2O + trans-Dodec-2-enoyl-[acyl-carrier protein]  (cytosol)

24. enoyl-[acyl-carrier-protein] reductase (NADH) (n-C12:0), EC 1.3.1.9
   H+ + NADH + trans-Dodec-2-enoyl-[acyl-carrier protein] → Dodecanoyl-ACP (n-C12:0ACP) + NAD+  (cytosol)
   Genes: ECDEC8C_RS10590

25. 10-methyl-dodecanoyl-ACPmalonyl-[acyl-carrier-protein] C-acyltransferase (decarboxylating), EC 2.3.1.41
   10-methyl-dodecanoyl-ACP + H+ + Malonyl-[acyl-carrier protein] → 12-methyl-3-oxo-tetra-decanoyl-ACP + acyl carrier protein + CO2  (cytosol)
   Genes: ECDEC8C_RS08705 and ECDEC8C_RS08725

26. 12-methyl-3-oxo-tetra-decanoyl-ACPNADP+ oxidoreductase, EC 1.1.1.100
   12-methyl-3-oxo-tetra-decanoyl-ACP + H+ + NADPH ⇌ 12-methyl-3-hydroxy-tetra-decanoyl-ACP + NADP+  (cytosol)
   Genes: ECDEC8C_RS08715

27. 12-methyl-3-hydroxy-tetra-decanoyl-ACP hydro-lyase, EC 4.2.1.59
   12-methyl-3-hydroxy-tetra-decanoyl-ACP → 12-methyl-trans-tetra-dec-2-enoyl-ACP + H2O  (cytosol)

28. 12-methyl-trans-tetra-dec-2-enoyl-ACPNAD+ oxidoreductase (A-specific), EC 1.3.1.9
   12-methyl-trans-tetra-dec-2-enoyl-ACP + H+ + NADH → 12-methyl-tetra-decanoyl-ACP + NAD+  (cytosol)
   Genes: ECDEC8C_RS10590

29. 12-methyl-tetra-decanoyl-ACPmalonyl-[acyl-carrier-protein] C-acyltransferase (decarboxylating), EC 2.3.1.41
   12-methyl-tetra-decanoyl-ACP + H+ + Malonyl-[acyl-carrier protein] → 14-methyl-3-oxo-hexa-decanoyl-ACP + acyl carrier protein + CO2  (cytosol)
   Genes: ECDEC8C_RS08725 and ECDEC8C_RS08705

30. 14-methyl-3-oxo-hexa-decanoyl-ACPNADP+ oxidoreductase, EC 1.1.1.100
   14-methyl-3-oxo-hexa-decanoyl-ACP + H+ + NADPH ⇌ 14-methyl-3-hydroxy-hexa-decanoyl-ACP + NADP+  (cytosol)
   Genes: ECDEC8C_RS08715

31. 14-methyl-3-hydroxy-hexa-decanoyl-ACP hydro-lyase, EC 4.2.1.59
   14-methyl-3-hydroxy-hexa-decanoyl-ACP → 14-methyl-trans-hexa-dec-2-enoyl-ACP + H2O  (cytosol)

32. 14-methyl-trans-hexa-dec-2-enoyl-ACPNAD+ oxidoreductase (A-specific), EC 1.3.1.9
   14-methyl-trans-hexa-dec-2-enoyl-ACP + H+ + NADH → 14-methyl-hexa-decanoyl-ACP + NAD+  (cytosol)
   Genes: ECDEC8C_RS10590

33. 11-methyl-dodecanoyl-ACPmalonyl-[acyl-carrier-protein] C-acyltransferase (decarboxylating), EC 2.3.1.41
   11-methyl-dodecanoyl-ACP + H+ + Malonyl-[acyl-carrier protein] → 13-methyl-3-oxo-tetra-decanoyl-ACP + acyl carrier protein + CO2  (cytosol)
   Genes: ECDEC8C_RS08705 and ECDEC8C_RS08725

34. 13-methyl-3-oxo-tetra-decanoyl-ACPNADP+ oxidoreductase, EC 1.1.1.100
   13-methyl-3-oxo-tetra-decanoyl-ACP + H+ + NADPH ⇌ 13-methyl-3-hydroxy-tetra-decanoyl-ACP + NADP+  (cytosol)
   Genes: ECDEC8C_RS08715

35. 13-methyl-3-hydroxy-tetra-decanoyl-ACP hydro-lyase, EC 4.2.1.59
   13-methyl-3-hydroxy-tetra-decanoyl-ACP → 13-methyl-trans-tetra-dec-2-enoyl-ACP + H2O  (cytosol)

36. 13-methyl-trans-tetra-dec-2-enoyl-ACPNAD+ oxidoreductase (A-specific), EC 1.3.1.9
   13-methyl-trans-tetra-dec-2-enoyl-ACP + H+ + NADH → 13-methyl-tetra-decanoyl-ACP + NAD+  (cytosol)
   Genes: ECDEC8C_RS10590

37. 13-methyl-tetra-decanoyl-ACPmalonyl-[acyl-carrier-protein] C-acyltransferase (decarboxylating), EC 2.3.1.41
   13-methyl-tetra-decanoyl-ACP + H+ + Malonyl-[acyl-carrier protein] → 15-methyl-3-oxo-hexa-decanoyl-ACP + acyl carrier protein + CO2  (cytosol)
   Genes: ECDEC8C_RS08705 and ECDEC8C_RS08725

38. 15-methyl-3-oxo-hexa-decanoyl-ACPNADP+ oxidoreductase, EC 1.1.1.100
   15-methyl-3-oxo-hexa-decanoyl-ACP + H+ + NADPH ⇌ 15-methyl-3-hydroxy-hexa-decanoyl-ACP + NADP+  (cytosol)
   Genes: ECDEC8C_RS08715

39. 15-methyl-3-hydroxy-hexa-decanoyl-ACP hydro-lyase, EC 4.2.1.59
   15-methyl-3-hydroxy-hexa-decanoyl-ACP → 15-methyl-trans-hexa-dec-2-enoyl-ACP + H2O  (cytosol)

40. 15-methyl-trans-hexa-dec-2-enoyl-ACPNAD+ oxidoreductase (A-specific), EC 1.3.1.9
   15-methyl-trans-hexa-dec-2-enoyl-ACP + H+ + NADH → 15-methyl-hexa-decanoyl-ACP + NAD+  (cytosol)
   Genes: ECDEC8C_RS10590

41. 12-methyl-tridecanoyl-ACPmalonyl-[acyl-carrier-protein] C-acyltransferase (decarboxylating), EC 2.3.1.41
   12-methyl-tridecanoyl-ACP + H+ + Malonyl-[acyl-carrier protein] → 14-methyl-3-oxo-pentadecanoyl-ACP + acyl carrier protein + CO2  (cytosol)
   Genes: ECDEC8C_RS08705 and ECDEC8C_RS08725

42. 14-methyl-3-oxo-pentadecanoyl-ACPNADP+ oxidoreductase, EC 1.1.1.100
   14-methyl-3-oxo-pentadecanoyl-ACP + H+ + NADPH ⇌ 14-methyl-3-hydroxy-pentadecanoyl-ACP + NADP+  (cytosol)
   Genes: ECDEC8C_RS08715

43. 2-methylpropionyl-ACPmalonyl-[acyl-carrier-protein] C-acyltransferase (decarboxylating), EC 2.3.1.41
   2-methylpropionyl-ACP,isobutyryl-ACP + H+ + Malonyl-[acyl-carrier protein] → 4-methyl-3-oxo-pentanoyl-ACP + acyl carrier protein + CO2  (cytosol)
   Genes: ECDEC8C_RS08725 and ECDEC8C_RS08705

44. 4-methyl-3-oxo-pentanoyl-ACPNADP+ oxidoreductase, EC 1.1.1.100
   4-methyl-3-oxo-pentanoyl-ACP + H+ + NADPH ⇌ 4-methyl-3-hydroxy-pentanoyl-ACP + NADP+  (cytosol)
   Genes: ECDEC8C_RS08715

45. 3-methylbutanoyl-ACPmalonyl-[acyl-carrier-protein] C-acyltransferase (decarboxylating), EC 2.3.1.41
   3-methylbutanoyl-ACP,isovaleryl-ACP + H+ + Malonyl-[acyl-carrier protein] → 5-methyl-3-oxo-hexanoyl-ACP + acyl carrier protein + CO2  (cytosol)
   Genes: ECDEC8C_RS08705 and ECDEC8C_RS08725

46. 5-methyl-3-oxo-hexanoyl-ACPNADP+ oxidoreductase, EC 1.1.1.100
   5-methyl-3-oxo-hexanoyl-ACP + H+ + NADPH ⇌ 5-methyl-3-hydroxy-hexanoyl-ACP + NADP+  (cytosol)
   Genes: ECDEC8C_RS08715

47. 5-methyl-3-hydroxy-hexanoyl-ACP hydro-lyase, EC 4.2.1.59
   5-methyl-3-hydroxy-hexanoyl-ACP → 5-methyl-trans-hex-2-enoyl-ACP + H2O  (cytosol)

48. 5-methyl-trans-hex-2-enoyl-ACPNAD+ oxidoreductase (A-specific), EC 1.3.1.9
   5-methyl-trans-hex-2-enoyl-ACP + H+ + NADH → 5-methyl-hexanoyl-ACP + NAD+  (cytosol)
   Genes: ECDEC8C_RS10590

49. 5-methyl-hexanoyl-ACPmalonyl-[acyl-carrier-protein] C-acyltransferase (decarboxylating), EC 2.3.1.41
   5-methyl-hexanoyl-ACP + H+ + Malonyl-[acyl-carrier protein] → 7-methyl-3-oxo-octanoyl-ACP + acyl carrier protein + CO2  (cytosol)
   Genes: ECDEC8C_RS08705 and ECDEC8C_RS08725

50. 7-methyl-3-oxo-octanoyl-ACPNADP+ oxidoreductase, EC 1.1.1.100
   7-methyl-3-oxo-octanoyl-ACP + H+ + NADPH ⇌ 7-methyl-3-hydroxy-octanoyl-ACP + NADP+  (cytosol)
   Genes: ECDEC8C_RS08715

51. 7-methyl-3-hydroxy-octanoyl-ACP hydro-lyase, EC 4.2.1.59
   7-methyl-3-hydroxy-octanoyl-ACP → 7-methyl-trans-oct-2-enoyl-ACP + H2O  (cytosol)

52. 7-methyl-trans-oct-2-enoyl-ACPNAD+ oxidoreductase (A-specific), EC 1.3.1.9
   7-methyl-trans-oct-2-enoyl-ACP + H+ + NADH → 7-methyl-octanoyl-ACP + NAD+  (cytosol)
   Genes: ECDEC8C_RS10590

53. 7-methyl-octanoyl-ACPmalonyl-[acyl-carrier-protein] C-acyltransferase (decarboxylating), EC 2.3.1.41
   7-methyl-octanoyl-ACP + H+ + Malonyl-[acyl-carrier protein] → 9-methyl-3-oxo-decanoyl-ACP + acyl carrier protein + CO2  (cytosol)
   Genes: ECDEC8C_RS08725 and ECDEC8C_RS08705

54. 9-methyl-3-oxo-decanoyl-ACPNADP+ oxidoreductase, EC 1.1.1.100
   9-methyl-3-oxo-decanoyl-ACP + H+ + NADPH ⇌ 9-methyl-3-hydroxy-decanoyl-ACP + NADP+  (cytosol)
   Genes: ECDEC8C_RS08715

55. 9-methyl-3-hydroxy-decanoyl-ACP hydro-lyase, EC 4.2.1.59
   9-methyl-3-hydroxy-decanoyl-ACP → 9-methyl-trans-dec-2-enoyl-ACP + H2O  (cytosol)

56. 9-methyl-trans-dec-2-enoyl-ACPNAD+ oxidoreductase (A-specific), EC 1.3.1.9
   9-methyl-trans-dec-2-enoyl-ACP + H+ + NADH → 9-methyl-decanoyl-ACP + NAD+  (cytosol)
   Genes: ECDEC8C_RS10590

57. 9-methyl-decanoyl-ACPmalonyl-[acyl-carrier-protein] C-acyltransferase (decarboxylating), EC 2.3.1.41
   9-methyl-decanoyl-ACP + H+ + Malonyl-[acyl-carrier protein] → 11-methyl-3-oxo-dodecanoyl-ACP + acyl carrier protein + CO2  (cytosol)
   Genes: ECDEC8C_RS08705 and ECDEC8C_RS08725

58. 11-methyl-3-oxo-dodecanoyl-ACPNADP+ oxidoreductase, EC 1.1.1.100
   11-methyl-3-oxo-dodecanoyl-ACP + H+ + NADPH ⇌ 11-methyl-3-hydroxy-dodecanoyl-ACP + NADP+  (cytosol)
   Genes: ECDEC8C_RS08715

59. 11-methyl-3-hydroxy-dodecanoyl-ACP hydro-lyase, EC 4.2.1.59
   11-methyl-3-hydroxy-dodecanoyl-ACP → 11-methyl-trans-dodec-2-enoyl-ACP + H2O  (cytosol)

60. 11-methyl-trans-dodec-2-enoyl-ACPNAD+ oxidoreductase (A-specific), EC 1.3.1.9
   11-methyl-trans-dodec-2-enoyl-ACP + H+ + NADH → 11-methyl-dodecanoyl-ACP + NAD+  (cytosol)
   Genes: ECDEC8C_RS10590

61. 4-methyl-3-oxo-hexanoyl-ACPmalonyl-[acyl-carrier-protein] C-acyltransferase (decarboxylating), EC 2.3.1.41
   2-methylbutanoyl-ACP,2-methylbutyryl-ACP + H+ + Malonyl-[acyl-carrier protein] → 4-methyl-3-oxo-hexanoyl-ACP + acyl carrier protein + CO2  (cytosol)
   Genes: ECDEC8C_RS08725 and ECDEC8C_RS08705

62. 4-methyl-3-oxo-hexanoyl-ACPNADP+ oxidoreductase, EC 1.1.1.100
   4-methyl-3-oxo-hexanoyl-ACP + H+ + NADPH ⇌ 4-methyl-3-hydroxy-hexanoyl-ACP + NADP+  (cytosol)
   Genes: ECDEC8C_RS08715

63. 4-methyl-3-hydroxy-hexanoyl-ACP hydro-lyase, EC 4.2.1.59
   4-methyl-3-hydroxy-hexanoyl-ACP → 4-methyl-trans-hex-2-enoyl-ACP + H2O  (cytosol)

64. 4-methyl-trans-hex-2-enoyl-ACPNAD+ oxidoreductase (A-specific), EC 1.3.1.9
   4-methyl-trans-hex-2-enoyl-ACP + H+ + NADH → 4-methyl-hexanoyl-ACP + NAD+  (cytosol)
   Genes: ECDEC8C_RS10590

65. 4-methyl-hexanoyl-ACPmalonyl-[acyl-carrier-protein] C-acyltransferase (decarboxylating), EC 2.3.1.41
   4-methyl-hexanoyl-ACP + H+ + Malonyl-[acyl-carrier protein] → 6-methyl-3-oxo-octanoyl-ACP + acyl carrier protein + CO2  (cytosol)
   Genes: ECDEC8C_RS08725 and ECDEC8C_RS08705

66. 6-methyl-3-oxo-octanoyl-ACPNADP+ oxidoreductase, EC 1.1.1.100
   6-methyl-3-oxo-octanoyl-ACP + H+ + NADPH ⇌ 6-methyl-3-hydroxy-octanoyl-ACP + NADP+  (cytosol)
   Genes: ECDEC8C_RS08715

67. 6-methyl-3-hydroxy-octanoyl-ACP hydro-lyase, EC 4.2.1.59
   6-methyl-3-hydroxy-octanoyl-ACP → 6-methyl-trans-oct-2-enoyl-ACP + H2O  (cytosol)

68. 6-methyl-trans-oct-2-enoyl-ACPNAD+ oxidoreductase (A-specific), EC 1.3.1.9
   6-methyl-trans-oct-2-enoyl-ACP + H+ + NADH → 6-methyl-octanoyl-ACP + NAD+  (cytosol)
   Genes: ECDEC8C_RS10590

69. 6-methyl-octanoyl-ACPmalonyl-[acyl-carrier-protein] C-acyltransferase (decarboxylating), EC 2.3.1.41
   6-methyl-octanoyl-ACP + H+ + Malonyl-[acyl-carrier protein] → 8-methyl-3-oxo-decanoyl-ACP + acyl carrier protein + CO2  (cytosol)
   Genes: ECDEC8C_RS08705 and ECDEC8C_RS08725

70. 8-methyl-3-oxo-decanoyl-ACPNADP+ oxidoreductase, EC 1.1.1.100
   8-methyl-3-oxo-decanoyl-ACP + H+ + NADPH ⇌ 8-methyl-3-hydroxy-decanoyl-ACP + NADP+  (cytosol)
   Genes: ECDEC8C_RS08715

71. 8-methyl-3-hydroxy-decanoyl-ACP hydro-lyase, EC 4.2.1.59
   8-methyl-3-hydroxy-decanoyl-ACP → 8-methyl-trans-dec-2-enoyl-ACP + H2O  (cytosol)

72. 8-methyl-trans-dec-2-enoyl-ACPNAD+ oxidoreductase (A-specific), EC 1.3.1.9
   8-methyl-trans-dec-2-enoyl-ACP + H+ + NADH → 8-methyl-decanoyl-ACP + NAD+  (cytosol)
   Genes: ECDEC8C_RS10590

73. 8-methyl-decanoyl-ACPmalonyl-[acyl-carrier-protein] C-acyltransferase (decarboxylating), EC 2.3.1.41
   8-methyl-decanoyl-ACP + H+ + Malonyl-[acyl-carrier protein] → 10-methyl-3-oxo-dodecanoyl-ACP + acyl carrier protein + CO2  (cytosol)
   Genes: ECDEC8C_RS08705 and ECDEC8C_RS08725

74. 10-methyl-3-oxo-dodecanoyl-ACPNADP+ oxidoreductase, EC 1.1.1.100
   10-methyl-3-oxo-dodecanoyl-ACP + H+ + NADPH ⇌ 10-methyl-3-hydroxy-dodecanoyl-ACP + NADP+  (cytosol)
   Genes: ECDEC8C_RS08715

75. 10-methyl-3-hydroxy-dodecanoyl-ACP hydro-lyase, EC 4.2.1.59
   10-methyl-3-hydroxy-dodecanoyl-ACP → 10-methyl-trans-dodec-2-enoyl-ACP + H2O  (cytosol)

76. 10-methyl-trans-dodec-2-enoyl-ACPNAD+ oxidoreductase (A-specific), EC 1.3.1.9
   10-methyl-trans-dodec-2-enoyl-ACP + H+ + NADH → 10-methyl-dodecanoyl-ACP + NAD+  (cytosol)
   Genes: ECDEC8C_RS10590

77. 4-methyl-pentanoyl-ACPmalonyl-[acyl-carrier-protein] C-acyltransferase (decarboxylating), EC 2.3.1.41
   4-methyl-pentanoyl-ACP + H+ + Malonyl-[acyl-carrier protein] → 6-methyl-3-oxo-heptanoyl-ACP + acyl carrier protein + CO2  (cytosol)
   Genes: ECDEC8C_RS08725 and ECDEC8C_RS08705

78. 6-methyl-3-oxo-heptanoyl-ACPNADP+ oxidoreductase, EC 1.1.1.100
   6-methyl-3-oxo-heptanoyl-ACP + H+ + NADPH ⇌ 6-methyl-3-hydroxy-heptanoyl-ACP + NADP+  (cytosol)
   Genes: ECDEC8C_RS08715

79. 3-oxoacyl-[acyl-carrier-protein] synthase (n-C6:0), EC 2.3.1.41
   Butyryl-ACP (n-C4:0ACP) + H+ + Malonyl-[acyl-carrier protein] → 3-Oxohexanoyl-[acyl-carrier protein] + acyl carrier protein + CO2  (cytosol)
   Genes: (ECDEC8C_RS08705 and ECDEC8C_RS08725) or ECDEC8C_RS18040

80. 3-oxoacyl-[acyl-carrier-protein] reductase (n-C6:0), EC 1.1.1.100
   3-Oxohexanoyl-[acyl-carrier protein] + H+ + NADPH ⇌ (R)-3-Hydroxyhexanoyl-[acyl-carrier protein] + NADP+  (cytosol)
   Genes: ECDEC8C_RS08715

81. 3-hydroxyacyl-[acyl-carrier-protein] dehydratase (n-C6:0), EC 4.2.1.59
   (R)-3-Hydroxyhexanoyl-[acyl-carrier protein] → H2O + trans-Hex-2-enoyl-[acyl-carrier protein]  (cytosol)

82. enoyl-[acyl-carrier-protein] reductase (NADH) (n-C6:0), EC 1.3.1.9
   H+ + NADH + trans-Hex-2-enoyl-[acyl-carrier protein] → Hexanoyl-ACP (n-C6:0ACP) + NAD+  (cytosol)
   Genes: ECDEC8C_RS10590

83. 3-oxoacyl-[acyl-carrier-protein] synthase (n-C8:0), EC 2.3.1.41
   H+ + Hexanoyl-ACP (n-C6:0ACP) + Malonyl-[acyl-carrier protein] → 3-Oxooctanoyl-[acyl-carrier protein] + acyl carrier protein + CO2  (cytosol)
   Genes: (ECDEC8C_RS08705 and ECDEC8C_RS08725) or ECDEC8C_RS18040

84. 3-oxoacyl-[acyl-carrier-protein] reductase (n-C8:0), EC 1.1.1.100
   3-Oxooctanoyl-[acyl-carrier protein] + H+ + NADPH ⇌ (R)-3-Hydroxyoctanoyl-[acyl-carrier protein] + NADP+  (cytosol)
   Genes: ECDEC8C_RS08715

85. 3-hydroxyacyl-[acyl-carrier-protein] dehydratase (n-C8:0), EC 4.2.1.59
   (R)-3-Hydroxyoctanoyl-[acyl-carrier protein] → H2O + trans-Oct-2-enoyl-[acyl-carrier protein]  (cytosol)

86. enoyl-[acyl-carrier-protein] reductase (NADH) (n-C8:0), EC 1.3.1.9
   H+ + NADH + trans-Oct-2-enoyl-[acyl-carrier protein] → NAD+ + Octanoyl-ACP (n-C8:0ACP)  (cytosol)
   Genes: ECDEC8C_RS10590

87. 6-methyl-heptanoyl-ACPmalonyl-[acyl-carrier-protein] C-acyltransferase (decarboxylating), EC 2.3.1.41
   6-methyl-heptanoyl-ACP + H+ + Malonyl-[acyl-carrier protein] → 8-methyl-3-oxo-nonanoyl-ACP + acyl carrier protein + CO2  (cytosol)
   Genes: ECDEC8C_RS08725 and ECDEC8C_RS08705

88. 8-methyl-3-oxo-nonanoyl-ACPNADP+ oxidoreductase, EC 1.1.1.100
   8-methyl-3-oxo-nonanoyl-ACP + H+ + NADPH ⇌ 8-methyl-3-hydroxy-nonanoyl-ACP + NADP+  (cytosol)
   Genes: ECDEC8C_RS08715

89. 8-methyl-nonanoyl-ACPmalonyl-[acyl-carrier-protein] C-acyltransferase (decarboxylating), EC 2.3.1.41
   8-methyl-nonanoyl-ACP + H+ + Malonyl-[acyl-carrier protein] → 10-methyl-3-oxo-undecanoyl-ACP + acyl carrier protein + CO2  (cytosol)
   Genes: ECDEC8C_RS08725 and ECDEC8C_RS08705

90. 10-methyl-3-oxo-undecanoyl-ACPNADP+ oxidoreductase, EC 1.1.1.100
   10-methyl-3-oxo-undecanoyl-ACP + H+ + NADPH ⇌ 10-methyl-3-hydroxy-undecanoyl-ACP + NADP+  (cytosol)
   Genes: ECDEC8C_RS08715

91. beta-ketoacyl-ACP synthase, EC 2.3.1.41
   Acetyl-ACP + H+ + Malonyl-[acyl-carrier protein] → acyl carrier protein + Acetoacetyl-ACP + CO2  (cytosol)
   Genes: (ECDEC8C_RS08725 and ECDEC8C_RS08705) or ECDEC8C_RS18040

92. 3-oxoacyl-[acyl-carrier-protein] reductase (n-C4:0), EC 1.1.1.100
   Acetoacetyl-ACP + H+ + NADPH ⇌ (3R)-3-Hydroxyacyl-[acyl-carrier protein] + NADP+  (cytosol)
   Genes: ECDEC8C_RS08715

93. 3-hydroxyacyl-[acyl-carrier-protein] dehydratase (n-C4:0), EC 4.2.1.59
   (3R)-3-Hydroxyacyl-[acyl-carrier protein] → But-2-enoyl-[acyl-carrier protein] + H2O  (cytosol)

94. enoyl-[acyl-carrier-protein] reductase (NADH) (n-C4:0), EC 1.3.1.9
   But-2-enoyl-[acyl-carrier protein] + H+ + NADH → Butyryl-ACP (n-C4:0ACP) + NAD+  (cytosol)
   Genes: ECDEC8C_RS10590

95. 12-methyl-trans-tridec-2-enoyl-ACPNAD+ oxidoreductase (A-specific), EC 1.3.1.9
   12-methyl-trans-tridec-2-enoyl-ACP + H+ + NADH → 12-methyl-tridecanoyl-ACP + NAD+  (cytosol)
   Genes: ECDEC8C_RS10590

96. 14-methyl-trans-pentadec-2-enoyl-ACPNAD+ oxidoreductase (A-specific), EC 1.3.1.9
   14-methyl-trans-pentadec-2-enoyl-ACP + H+ + NADH → 14-methyl-pentadecanoyl-ACP + NAD+  (cytosol)
   Genes: ECDEC8C_RS10590

97. 4-methyl-trans-pent-2-enoyl-ACPNAD+ oxidoreductase (A-specific), EC 1.3.1.9
   4-methyl-trans-pent-2-enoyl-ACP + H+ + NADH → 4-methyl-pentanoyl-ACP + NAD+  (cytosol)
   Genes: ECDEC8C_RS10590

98. 6-methyl-trans-hept-2-enoyl-ACPNAD+ oxidoreductase (A-specific), EC 1.3.1.9
   6-methyl-trans-hept-2-enoyl-ACP + H+ + NADH → 6-methyl-heptanoyl-ACP + NAD+  (cytosol)
   Genes: ECDEC8C_RS10590

99. 8-methyl-trans-non-2-enoyl-ACPNAD+ oxidoreductase (A-specific), EC 1.3.1.9
   8-methyl-trans-non-2-enoyl-ACP + H+ + NADH → 8-methyl-nonanoyl-ACP + NAD+  (cytosol)
   Genes: ECDEC8C_RS10590

100. 3-hydroxyacyl-CoA dehydratase (3-hydroxyisobutyryl-CoA), EC 4.2.1.17
   2-Methylprop-2-enoyl-CoA + H2O → (S)-3-Hydroxyisobutyryl-CoA  (cytosol)
   Genes: ECDEC8C_RS18125 or ECDEC8C_RS27195

101. 2-Methylprop-2-enoyl-CoA (2-Methylbut-2-enoyl-CoA), EC 4.2.1.17
   2-methylcrotonoyl-CoA(4-) + H2O ⇌ (2S,3S)-3-hydroxy-2-methylbutanoyl-CoA(4-)  (cytosol)
   Genes: ECDEC8C_RS18125 or ECDEC8C_RS27195

102. 3-hydroxyacyl-CoA dehydrogenase (2-Methylacetoacetyl-CoA), EC 1.1.1.35
   (2S,3S)-3-hydroxy-2-methylbutanoyl-CoA(4-) + NAD+ ⇌ 2-methylacetoacetyl-CoA(4-) + H+ + NADH  (cytosol)
   Genes: (unknown gene and (ECDEC8C_RS18125 or ECDEC8C_RS27195)) or (ECDEC8C_RS27195 or ECDEC8C_RS18125)

103. Fatty-Acid- Coenzyme A Ligase (Tetradecanoate), EC 6.2.1.3
   ATP + CoA + tetradecanoate (n-C14:0) → AMP + Diphosphate + Tetradecanoyl-CoA (n-C14:0CoA)  (cytosol)
   Genes: WP_001295492.1 or ECDEC8C_RS13800

104. C160 Fatty Acid Activation, EC 6.2.1.3
   ATP + CoA + Hexadecanoate (n-C16:0) → AMP + Palmitoyl-CoA (n-C16:0CoA) + Diphosphate  (cytosol)
   Genes: ECDEC8C_RS13800 or WP_001295492.1

105. Fatty-Acid- Coenzyme A Ligase (Hexadecenoate)
   ATP + CoA + Hexadecenoate (n-C16:1) ⇌ AMP + Hexadecenoyl-CoA (n-C16:1CoA) + Diphosphate  (cytosol)
   Genes: ECDEC8C_RS13800 or WP_001295492.1

106. C180 Fatty Acid Activation, EC 6.2.1.3
   ATP + CoA + octadecanoate (n-C18:0) → AMP + Diphosphate + Stearoyl-CoA (n-C18:0CoA)  (cytosol)
   Genes: ECDEC8C_RS13800 or WP_001295492.1

107. C181 Fatty Acid Activation, EC 6.2.1.3
   ATP + CoA + octadecenoate (n-C18:1) → AMP + Octadecenoyl-CoA (n-C18:1CoA) + Diphosphate  (cytosol)
   Genes: WP_001295492.1 or ECDEC8C_RS13800

108. fatty-acid--CoA ligase (ANTEISO15), EC 6.2.1.3
   ATP + CoA + Fatty acid (Anteiso-C15:0) ⇌ fa4coa,Anteiso-C15:0 CoA Anteisopentadecanoyl-CoA + AMP + Diphosphate  (cytosol)
   Genes: ECDEC8C_RS13800 or WP_001295492.1

109. fatty-acid--CoA ligase (ANTEISO17), EC 6.2.1.3
   ATP + CoA + Fatty acid (Anteiso-C17:0) ⇌ fa12coa,Anteiso-C17:0 CoA Anteisoheptadecanoyl-CoA + AMP + Diphosphate  (cytosol)
   Genes: WP_001295492.1 or ECDEC8C_RS13800

110. fatty-acid--CoA ligase (ISO14), EC 6.2.1.3
   ATP + CoA + Fatty acid (Iso-C14:0) ⇌ AMP + fa1coa,Iso-C14:0 CoA Isotetradecanoyl-CoA + Diphosphate  (cytosol)
   Genes: WP_001295492.1 or ECDEC8C_RS13800

111. fatty-acid--CoA ligase (ISO15), EC 6.2.1.3
   ATP + CoA + Fatty acid (Iso-C15:0) ⇌ AMP + fa3coa,Iso-C15:0 CoA Isopentadecanoyl-CoA + Diphosphate  (cytosol)
   Genes: ECDEC8C_RS13800 or WP_001295492.1

112. fatty-acid--CoA ligase (ISO16), EC 6.2.1.3
   ATP + CoA + Fatty acid (iso-C16:0) ⇌ AMP + fa6coa,Iso-C16:0 CoA Isohexadecanoyl-CoA + Diphosphate  (cytosol)
   Genes: ECDEC8C_RS13800 or WP_001295492.1

113. fatty-acid--CoA ligase (ISO17), EC 6.2.1.3
   ATP + CoA + Fatty acid (Iso-C17:0) ⇌ AMP + fa11coa, Iso-C17:0 CoA Isoheptadecanoyl-CoA + Diphosphate  (cytosol)
   Genes: ECDEC8C_RS13800 or WP_001295492.1

114. 3-hydroxyacyl-CoA dehydrogenase (acetoacetyl-CoA), EC 1.1.1.35
   Acetoacetyl-CoA + H+ + NADH ⇌ (S)-3-hydroxybutanoyl-CoA(4-) + NAD+  (cytosol)
   Genes: (unknown gene and (ECDEC8C_RS27195 or ECDEC8C_RS18125)) or (ECDEC8C_RS27195 or ECDEC8C_RS18125)

115. 3-hydroxyacyl-CoA dehydratase (3-hydroxybutanoyl-CoA), EC 4.2.1.17
   (S)-3-hydroxybutanoyl-CoA(4-) ⇌ crotonoyl-CoA(4-) + H2O  (cytosol)
   Genes: ECDEC8C_RS18125 or ECDEC8C_RS27195

116. 3-hydroxyacyl-CoA dehydrogenase (3-oxohexanoyl-CoA), EC 1.1.1.35
   3-Oxohexanoyl-CoA + H+ + NADH ⇌ (S)-3-Hydroxyhexanoyl-CoA + NAD+  (cytosol)
   Genes: ((ECDEC8C_RS18125 or ECDEC8C_RS27195) and unknown gene) or (ECDEC8C_RS27195 or ECDEC8C_RS18125)

117. 3-hydroxyacyl-CoA dehydrogenase (3-oxooctanoyl-CoA), EC 1.1.1.35
   3-Oxooctanoyl-CoA + H+ + NADH ⇌ (S)-3-Hydroxyoctanoyl-CoA + NAD+  (cytosol)
   Genes: (unknown gene and (ECDEC8C_RS18125 or ECDEC8C_RS27195)) or (ECDEC8C_RS27195 or ECDEC8C_RS18125)

118. 3-hydroxyacyl-CoA dehydratase (3-hydroxyoctanoyl-CoA), EC 4.2.1.17
   (S)-3-Hydroxyoctanoyl-CoA ⇌ H2O + trans-Oct-2-enoyl-CoA  (cytosol)
   Genes: ECDEC8C_RS27195 or ECDEC8C_RS18125

119. 3-hydroxyacyl-CoA dehydrogenase (3-oxodecanoyl-CoA), EC 1.1.1.35
   3-Oxodecanoyl-CoA + H+ + NADH ⇌ (S)-3-Hydroxydecanoyl-CoA + NAD+  (cytosol)
   Genes: (unknown gene and (ECDEC8C_RS27195 or ECDEC8C_RS18125)) or (ECDEC8C_RS27195 or ECDEC8C_RS18125)

120. 3-hydroxyacyl-CoA dehydratase (3-hydroxydecanoyl-CoA), EC 4.2.1.17
   (S)-3-Hydroxydecanoyl-CoA ⇌ trans-Dec-2-enoyl-CoA + H2O  (cytosol)
   Genes: ECDEC8C_RS27195 or ECDEC8C_RS18125

121. 3-hydroxyacyl-CoA dehydrogenase (3-oxododecanoyl-CoA), EC 1.1.1.35
   3-Oxododecanoyl-CoA + H+ + NADH ⇌ (S)-3-Hydroxydodecanoyl-CoA + NAD+  (cytosol)
   Genes: ((ECDEC8C_RS18125 or ECDEC8C_RS27195) and unknown gene) or (ECDEC8C_RS18125 or ECDEC8C_RS27195)

122. 3-hydroxyacyl-CoA dehydratase (3-hydroxydodecanoyl-CoA), EC 4.2.1.17
   (S)-3-Hydroxydodecanoyl-CoA ⇌ trans-Dodec-2-enoyl-CoA + H2O  (cytosol)
   Genes: ECDEC8C_RS27195 or ECDEC8C_RS18125

123. 3-hydroxyacyl-CoA dehydrogenase (3-oxotetradecanoyl-CoA), EC 1.1.1.35
   3-Oxotetradecanoyl-CoA + H+ + NADH ⇌ (S)-3-Hydroxytetradecanoyl-CoA + NAD+  (cytosol)
   Genes: ((ECDEC8C_RS18125 or ECDEC8C_RS27195) and unknown gene) or (ECDEC8C_RS18125 or ECDEC8C_RS27195)

124. 3-hydroxyacyl-CoA dehydratase (3-hydroxytetradecanoyl-CoA), EC 4.2.1.17
   (S)-3-Hydroxytetradecanoyl-CoA ⇌ H2O + trans-Tetradec-2-enoyl-CoA  (cytosol)
   Genes: ECDEC8C_RS27195 or ECDEC8C_RS18125

125. 3-hydroxyacyl-CoA dehydrogenase (3-oxohexadecanoyl-CoA), EC 1.1.1.35
   3-oxopalmitoyl-CoA(4-) + H+ + NADH ⇌ (S)-3-Hydroxyhexadecanoyl-CoA + NAD+  (cytosol)
   Genes: (unknown gene and (ECDEC8C_RS18125 or ECDEC8C_RS27195)) or (ECDEC8C_RS18125 or ECDEC8C_RS27195)

126. 3-hydroxyacyl-CoA dehydratase (3-hydroxyhexadecanoyl-CoA), EC 4.2.1.17
   (S)-3-Hydroxyhexadecanoyl-CoA ⇌ H2O + trans-Hexadec-2-enoyl-CoA  (cytosol)
   Genes: ECDEC8C_RS18125 or ECDEC8C_RS27195

127. 3-hydroxyadipyl-CoA dehydrogenase (NADH), EC 1.1.1.35
   (3S)-3-Hydroxyadipyl-CoA + NAD+ → H+ + NADH + 3-Oxoadipyl-CoA  (cytosol)
   Genes: (unknown gene and (ECDEC8C_RS18125 or ECDEC8C_RS27195)) or (ECDEC8C_RS27195 or ECDEC8C_RS18125)

128. Palmitoyl Coenzyme A Hydrolase
   docosanoylcoa + H2O ⇌ CoA + Behenic acid + H+  (cytosol)
   Genes: ECDEC8C_RS02700 or ECDEC8C_RS16950

129. Palmitoyl Coenzyme A Hydrolase, EC 3.1.2.2
   H2O + tetracosanoyl-CoA (n-C24:0CoA) ⇌ CoA + H+ + lignocerate  (cytosol)
   Genes: ECDEC8C_RS16950 or ECDEC8C_RS02700

130. RE3237
   H2O + nervonyl coenzyme A ⇌ CoA + H+ + nervonate  (cytosol)
   Genes: ECDEC8C_RS16950 or ECDEC8C_RS02700

131. RE3238
   11-cis-eicosenoyl-CoA + H2O ⇌ Eicosenoic acid + CoA + H+  (cytosol)
   Genes: ECDEC8C_RS16950 or ECDEC8C_RS02700

132. RE3239
   cis-13-docosenoyl-CoA + H2O ⇌ CoA + docosenoic acid (C22:1) + H+  (cytosol)
   Genes: ECDEC8C_RS16950 or ECDEC8C_RS02700

Genes: ECDEC8C_RS08715, ECDEC8C_RS08705, ECDEC8C_RS08725, ECDEC8C_RS18040, ECDEC8C_RS10590, ECDEC8C_RS18125, ECDEC8C_RS27195, WP_001295492.1, ECDEC8C_RS13800, ECDEC8C_RS02700, ECDEC8C_RS16950